Model Exported from COBRA Toolbox (emilpaulitz/PCM): MetaCyc:NAD(P)/NADPH interconversion
Organism: an organism or community that the file does not name
4 reactions and 9 genes.

- Adenosine 5-triphosphate + NAD+ => NADP+ + Adenosine 5-diphosphate + H+, proton in the chloroplast. NAD kinase (EC 2.7.1.23), encoded by ATCol_0_1G29440.
- NAD+ + NADPH <=> NADH + NADP+ in the chloroplast. NADPH:NAD+ oxidoreductase (EC 1.6.1.1, 1.6.1.2, 1.6.1.3), no gene assigned.
- H2O, water + NADP+ => NAD+ + Orthophosphate in the chloroplast. NADP+ 2'-phosphohydrolase (EC 3.1.3.108), encoded by GRMZM5G839422_T01.CDS or GRMZM2G110063_T01.CDS or GRMZM2G110063_T02.CDS. Evidence and GPR from Uniprot or BRENDA
- Adenosine 5-triphosphate + NADH => NADPH + Adenosine 5-diphosphate + H+, proton in the chloroplast. ATP:NADH 2'-phosphotransferase (EC 2.7.1.86), encoded by Potri.001G256100 or Potri.009G051500 or Potri.T085300 or Potri.011G104400 or Potri.T085900. Evidence and GPR from Uniprot or BRENDA

Genes: ATCol_0_1G29440, GRMZM5G839422_T01.CDS, GRMZM2G110063_T01.CDS, GRMZM2G110063_T02.CDS, Potri.001G256100, Potri.009G051500, Potri.T085300, Potri.011G104400, Potri.T085900